Methylobacterium_sp__Leaf85_SEED_model (roschlec/phdproject): Fatty acid biosynthesis
Organism: Methylobacterium sp. Leaf85
29 reactions and 21 genes.
The model file names no subsystems; reactions are grouped by the subsystem or pathway that their identifiers have in BiGG, VMH, KEGG or MetaCyc, so a group may be only a fragment of its pathway.

1. Dodecanoyl acyl carrier protein malonyl CoA C acyltransferasedecarboxylating oxoacyl and enoyl reducing, EC 1.3.1.9, 2.3.1.86
   NADH + 2 H+ + (2E)-Dodecenoyl-[acp] → NAD + Dodecanoyl-ACP  (cytosol_0)
   Genes: fig|1736241.4.peg.53 or fig|1736241.4.peg.4374

2. dodecanoyl acyl carrier protein malonyl acyl carrier protein C acyltransferase decarboxylating, EC 2.3.1.179, 2.3.1.180, 2.3.1.41
   Dodecanoyl-ACP + Malonyl-acyl-carrierprotein- → CO2 + 3-oxotetradecanoyl-acp + ACP  (cytosol_0)
   Genes: (fig|1736241.4.peg.2655 and (fig|1736241.4.peg.2940 or fig|1736241.4.peg.1404)) or fig|1736241.4.peg.55

3. 3R 3 Hydroxytetradecanoyl acyl carrier protein NADP oxidoreductase, EC 1.1.1.100, 2.3.1.85, 2.3.1.86
   NADP + HMA ⇌ NADPH + 3-oxotetradecanoyl-acp  (cytosol_0)
   Genes: fig|1736241.4.peg.1814 or fig|1736241.4.peg.1403 or fig|1736241.4.peg.681 or fig|1736241.4.peg.3486 or fig|1736241.4.peg.3713 or fig|1736241.4.peg.2772 or fig|1736241.4.peg.2295 or fig|1736241.4.peg.648 or fig|1736241.4.peg.2937

4. Acyl carrier protein acetyltransferase
   CoA + H+ + hexadecanoyl-acp ⇌ Palmitoyl-CoA + ACP  (cytosol_0)
   Genes: fig|1736241.4.peg.3274 or fig|1736241.4.peg.2936

5. Malonyl CoA acyl carrier protein S malonyltransferase, EC 2.3.1.39, 2.3.1.85, 2.3.1.86
   H+ + Malonyl-CoA + ACP ⇌ CoA + Malonyl-acyl-carrierprotein-  (cytosol_0)
   Genes: fig|1736241.4.peg.2936 or fig|1736241.4.peg.3274

6. butyryl acyl carrier protein malonyl acyl carrier protein C acyltransferase decarboxylating, EC 2.3.1.179, 2.3.1.180, 2.3.1.41
   Butyryl-ACP + Malonyl-acyl-carrierprotein- → CO2 + 3-Oxohexanoyl-[acp] + ACP  (cytosol_0)
   Genes: ((fig|1736241.4.peg.2940 or fig|1736241.4.peg.1404) and fig|1736241.4.peg.2655) or fig|1736241.4.peg.55

7. (3R)-3-Hydroxyhexanoyl-[acyl-carrier-protein]:NADP+ oxidoreductase, EC 1.1.1.100, 2.3.1.85, 2.3.1.86
   NADP + D-3-Hydroxyhexanoyl-[acp] ⇌ NADPH + 3-Oxohexanoyl-[acp]  (cytosol_0)
   Genes: fig|1736241.4.peg.2937 or fig|1736241.4.peg.648 or fig|1736241.4.peg.2295 or fig|1736241.4.peg.2772 or fig|1736241.4.peg.3713 or fig|1736241.4.peg.3486 or fig|1736241.4.peg.1403 or fig|1736241.4.peg.681 or fig|1736241.4.peg.1814

8. fatty-acyl-ACP hydrolase, EC 3.1.2.-, 3.1.2.14
   H2O + Octanoyl-ACP ⇌ H+ + octanoate + ACP  (cytosol_0)
   Genes: fig|1736241.4.peg.3544

9. acetyl-CoA:[acyl-carrier-protein] S-acetyltransferase, EC 2.3.1.179, 2.3.1.180, 2.3.1.38
   Acetyl-CoA + ACP ⇌ CoA + Acetyl-ACP  (cytosol_0)
   Genes: fig|1736241.4.peg.2655 and (fig|1736241.4.peg.2940 or fig|1736241.4.peg.1404)

10. Acyl acyl carrier protein malonyl acyl carrier protein C acyltransferase decarboxylating, EC 2.3.1.179, 2.3.1.180, 2.3.1.41
   Malonyl-acyl-carrierprotein- + Acetyl-ACP → CO2 + Acetoacetyl-ACP + ACP  (cytosol_0)
   Genes: (fig|1736241.4.peg.2655 and (fig|1736241.4.peg.2940 or fig|1736241.4.peg.1404)) or fig|1736241.4.peg.55

11. (3R)-3-Hydroxybutanoyl-[acyl-carrier protein]:NADP+ oxidoreductase, EC 1.1.1.100, 2.3.1.85, 2.3.1.86
   NADP + (R)-3-Hydroxybutanoyl-[acyl-carrier protein] ⇌ NADPH + Acetoacetyl-ACP  (cytosol_0)
   Genes: fig|1736241.4.peg.3713 or fig|1736241.4.peg.2772 or fig|1736241.4.peg.2295 or fig|1736241.4.peg.648 or fig|1736241.4.peg.2937 or fig|1736241.4.peg.1814 or fig|1736241.4.peg.1403 or fig|1736241.4.peg.681 or fig|1736241.4.peg.3486

12. fatty-acyl-ACP hydrolase, EC 3.1.2.-, 3.1.2.14
   H2O + Decanoyl-ACP ⇌ H+ + Decanoate + ACP  (cytosol_0)
   Genes: fig|1736241.4.peg.3544

13. hexanoyl acyl carrier protein malonyl acyl carrier protein C acyltransferase decarboxylating, EC 2.3.1.179, 2.3.1.180, 2.3.1.41
   H+ + Hexanoyl-ACP + Malonyl-acyl-carrierprotein- → CO2 + 3-oxooctanoyl-acp + ACP  (cytosol_0)
   Genes: ((fig|1736241.4.peg.2940 or fig|1736241.4.peg.1404) and fig|1736241.4.peg.2655) or fig|1736241.4.peg.55

14. (3R)-3-Hydroxyoctanoyl-[acyl-carrier-protein]:NADP+ oxidoreductase, EC 1.1.1.100, 2.3.1.85, 2.3.1.86
   NADP + (R)-3-Hydroxyoctanoyl-[acyl-carrier protein] ⇌ NADPH + H+ + 3-oxooctanoyl-acp  (cytosol_0)
   Genes: fig|1736241.4.peg.2937 or fig|1736241.4.peg.648 or fig|1736241.4.peg.2772 or fig|1736241.4.peg.2295 or fig|1736241.4.peg.3713 or fig|1736241.4.peg.3486 or fig|1736241.4.peg.1403 or fig|1736241.4.peg.681 or fig|1736241.4.peg.1814

15. Decanoyl acyl carrier protein malonyl acyl carrier protein C acyltransferase decarboxylating, EC 2.3.1.179, 2.3.1.180, 2.3.1.41
   Decanoyl-ACP + Malonyl-acyl-carrierprotein- → CO2 + 3-oxododecanoyl-acp + ACP  (cytosol_0)
   Genes: ((fig|1736241.4.peg.2940 or fig|1736241.4.peg.1404) and fig|1736241.4.peg.2655) or fig|1736241.4.peg.55

16. (3R)-3-Hydroxydodecanoyl-[acyl-carrier-protein]:NADP+ oxidoreductase, EC 1.1.1.100, 2.3.1.85, 2.3.1.86
   NADP + D-3-Hydroxydodecanoyl-[acp] ⇌ NADPH + 3-oxododecanoyl-acp  (cytosol_0)
   Genes: fig|1736241.4.peg.2772 or fig|1736241.4.peg.2295 or fig|1736241.4.peg.648 or fig|1736241.4.peg.3713 or fig|1736241.4.peg.2937 or fig|1736241.4.peg.1814 or fig|1736241.4.peg.681 or fig|1736241.4.peg.1403 or fig|1736241.4.peg.3486

17. Tetradecanoyl acyl carrier protein malonyl acyl carrier protein C acyltransferase decarboxylating, EC 2.3.1.179, 2.3.1.180, 2.3.1.41
   Myristoyl-ACP + Malonyl-acyl-carrierprotein- → CO2 + 3-oxohexadecanoyl-acp + ACP  (cytosol_0)
   Genes: ((fig|1736241.4.peg.1404 or fig|1736241.4.peg.2940) and fig|1736241.4.peg.2655) or fig|1736241.4.peg.55

18. (3R)-3-Hydroxypalmitoyl-[acyl-carrier-protein]:NADP+ oxidoreductase, EC 1.1.1.100, 2.3.1.85, 2.3.1.86
   NADP + R-3-hydroxypalmitoyl-acyl-carrierprotein- ⇌ NADPH + 3-oxohexadecanoyl-acp  (cytosol_0)
   Genes: fig|1736241.4.peg.3486 or fig|1736241.4.peg.1403 or fig|1736241.4.peg.681 or fig|1736241.4.peg.1814 or fig|1736241.4.peg.2937 or fig|1736241.4.peg.3713 or fig|1736241.4.peg.648 or fig|1736241.4.peg.2295 or fig|1736241.4.peg.2772

19. Octanoyl acyl carrier protein malonyl acyl carrier protein C acyltransferase decarboxylating, EC 2.3.1.179, 2.3.1.180, 2.3.1.41
   Octanoyl-ACP + Malonyl-acyl-carrierprotein- → CO2 + 3-oxodecanoyl-acp + ACP  (cytosol_0)
   Genes: (fig|1736241.4.peg.2655 and (fig|1736241.4.peg.1404 or fig|1736241.4.peg.2940)) or fig|1736241.4.peg.55

20. (3R)-3-Hydroxydecanoyl-[acyl-carrier-protein]:NADP+ oxidoreductase, EC 1.1.1.100, 2.3.1.85, 2.3.1.86
   NADP + (R)-3-Hydroxydecanoyl-[acyl-carrier protein] ⇌ NADPH + H+ + 3-oxodecanoyl-acp  (cytosol_0)
   Genes: fig|1736241.4.peg.2937 or fig|1736241.4.peg.3713 or fig|1736241.4.peg.2772 or fig|1736241.4.peg.2295 or fig|1736241.4.peg.648 or fig|1736241.4.peg.3486 or fig|1736241.4.peg.1814 or fig|1736241.4.peg.681 or fig|1736241.4.peg.1403

21. Decanoyl acyl carrier protein malonyl CoA C acyltransferasedecarboxylating oxoacyl and enoyl reducing, EC 1.3.1.9, 2.3.1.86
   NADH + 2 H+ + (2E)-Decenoyl-[acp] → NAD + Decanoyl-ACP  (cytosol_0)
   Genes: fig|1736241.4.peg.4374 or fig|1736241.4.peg.53

22. Butyryl acyl carrier protein malonyl CoA C acyltransferasedecarboxylating oxoacyl and enoyl reducing, EC 1.3.1.9, 2.3.1.86
   NADH + 2 H+ + But-2-enoyl-[acyl-carrier protein] → NAD + Butyryl-ACP  (cytosol_0)
   Genes: fig|1736241.4.peg.4374 or fig|1736241.4.peg.53

23. rxn07579, EC 1.3.1.-, 1.3.1.9
   NADH + H+ + (2E)-Octadecenoyl-[acp] ⇌ NAD + Stearoyl-[acyl-carrier protein]  (cytosol_0)
   Genes: fig|1736241.4.peg.53 or fig|1736241.4.peg.4374

24. Octanoyl acyl carrier protein malonyl CoA C acyltransferasedecarboxylating oxoacyl and enoyl reducing, EC 1.3.1.9, 2.3.1.86
   NADH + H+ + (2E)-Octenoyl-[acp] → NAD + Octanoyl-ACP  (cytosol_0)
   Genes: fig|1736241.4.peg.4374 or fig|1736241.4.peg.53

25. Palmitate:CoA ligase (AMP-forming), EC 6.2.1.3
   ATP + CoA + Palmitate → PPi + AMP + H+ + Palmitoyl-CoA  (cytosol_0)
   Genes: fig|1736241.4.peg.3736 or fig|1736241.4.peg.198

26. Acetyl-CoA:carbon-dioxide ligase (ADP-forming), EC 6.4.1.2
   ATP + Acetyl-CoA + H2CO3 ⇌ ADP + Phosphate + H+ + Malonyl-CoA  (cytosol_0)
   Genes: fig|1736241.4.peg.2985 or fig|1736241.4.peg.2985

27. Hexadecanoyl acyl carrier protein malonyl CoA C acyltransferasedecarboxylating oxoacyl and enoyl reducing, EC 1.3.1.9, 2.3.1.86
   NADH + H+ + (2E)-Hexadecenoyl-[acp] → NAD + hexadecanoyl-acp  (cytosol_0)
   Genes: fig|1736241.4.peg.53 or fig|1736241.4.peg.4374

28. Tetradecanoyl acyl carrier protein malonyl CoA C acyltransferasedecarboxylating oxoacyl and enoyl reducing, EC 1.3.1.9, 2.3.1.86
   NADH + 2 H+ + (2E)-Tetradecenoyl-[acp] → NAD + Myristoyl-ACP  (cytosol_0)
   Genes: fig|1736241.4.peg.4374 or fig|1736241.4.peg.53

29. Hexanoyl acyl carrier protein malonyl CoA C acyltransferasedecarboxylating oxoacyl and enoyl reducing, EC 1.3.1.9, 2.3.1.86
   NADH + H+ + (2E)-Hexenoyl-[acp] → NAD + Hexanoyl-ACP  (cytosol_0)
   Genes: fig|1736241.4.peg.4374 or fig|1736241.4.peg.53